Pathway: Efferocytosis - Pseudoxanthomonas suwonensis J1
KEGG pathway psuw04148
Organism: Pseudoxanthomonas suwonensis J1 (Prokaryotes > Bacteria > other Gammaproteobacteria > Pseudoxanthomonas)
The steps and any description are KEGG's general ones. This genome's genes are matched to them by orthology.
Class: Cellular Processes > Transport and catabolism

## Genes
WQ53_10765: arginase [K01476; EC 3.5.3.1]
WQ53_12545: ubiquinol-cytochrome [K00411; EC 7.1.1.8]
